Phosphatidylethanolamine Biosynthesis PE(18:4(6Z,9Z,12Z,15Z)/22:6(4Z,7Z,10Z,13Z,16Z,19Z)) (SMP0015400, PW016272)

Organism: Homo sapiens
Category: Metabolite Pathway / Metabolic

Description:
Phosphatidylethanolamines (PE) are a class of phospholipids that incorporate a phosphoric acid headgroup into a diacylglycerol backbone. They are the second most abundant phospholipid in eukaryotic cell membranes, and contrary to phosphatidylcholine, it is concentrated with phosphatidylserine in the cell membrane's inner leaflet. In Homo sapiens, there exist two phosphatidylethanolamine biosynthesis pathways. In the visualization, all enzymes that are dark green in colour are membrane-localized. The first pathway synthesizes phosphatidylethanolamine from ethanolamine via the Kennedy pathway. First, the cytosol-localized enzyme choline/ethanolamine kinase catalyzes the conversion of choline into phosphocholine. Second, choline-phosphate cytidylyltransferase, localized to the endoplasmic reticulum membrane, catalyzes the conversion of phosphocholine to CDP-choline. Last, choline/ethanolaminephosphotransferase catalyzes phosphatidylcholine biosynthesis from CDP-choline. It requires either magnesium or manganese ions as cofactors. Phosphatidylethanolamine is also synthesized from phosphatidylserine at the mitochondrial inner membrane by phosphatidylserine decarboxylase. Phosphatidylserine, itself, is synthesized using a base-exchange reaction with phosphatidylcholine. This reaction is catalyzed by phosphatidylserine synthase which is located in the endoplasmic reticulum membrane.

Steps:
1. PC(18:4(6Z,9Z,12Z,15Z)/22:6(4Z,7Z,10Z,13Z,16Z,19Z)) + L-Serine => PS(18:4(6Z,9Z,12Z,15Z)/22:6(4Z,7Z,10Z,13Z,16Z,19Z)) + Choline; catalysed by Phosphatidylserine synthase 1 (PTDSS1); EC 2.7.8.-
2. PS(18:4(6Z,9Z,12Z,15Z)/22:6(4Z,7Z,10Z,13Z,16Z,19Z)) => PE(18:4(6Z,9Z,12Z,15Z)/22:6(4Z,7Z,10Z,13Z,16Z,19Z)) + Carbon dioxide; catalysed by Phosphatidylserine decarboxylase proenzyme (PISD)
3. Ethanolamine + Adenosine triphosphate => Adenosine diphosphate + Hydrogen Ion + O-Phosphoethanolamine; catalysed by Choline kinase alpha (CHKA); EC 2.7.1.82
4. Cytidine triphosphate + O-Phosphoethanolamine => CDP-Ethanolamine + Pyrophosphate; catalysed by Ethanolamine-phosphate cytidylyltransferase (PCYT2); EC 2.7.7.14
5. CDP-Ethanolamine + DG(18:4(6Z,9Z,12Z,15Z)/22:6(4Z,7Z,10Z,13Z,16Z,19Z)/0:0) => Cytidine monophosphate + PE(18:4(6Z,9Z,12Z,15Z)/22:6(4Z,7Z,10Z,13Z,16Z,19Z)); catalysed by Choline/ethanolaminephosphotransferase 1 (CEPT1)

Linked pathways:
Phosphatidylcholine Biosynthesis via PC(18:4(6Z,9Z,12Z,15Z)/22:6(4Z,7Z,10Z,13Z,16Z,19Z))

Proteins:
Phosphatidylserine synthase 1 (PTDSS1, P48651); Phosphatidylserine decarboxylase proenzyme (PISD, Q9UG56); Ethanolamine-phosphate cytidylyltransferase (PCYT2, Q99447); Choline/ethanolaminephosphotransferase 1 (CEPT1, Q9Y6K0); Choline kinase alpha (CHKA, P35790)

Metabolites:
Adenosine diphosphate; Adenosine triphosphate; CDP-Ethanolamine; Carbon dioxide; Choline; Cytidine monophosphate; Cytidine triphosphate; DG(18:4(6Z,9Z,12Z,15Z)/22:6(4Z,7Z,10Z,13Z,16Z,19Z)/0:0); Ethanolamine; Hydrogen Ion; L-Serine; O-Phosphoethanolamine; PC(18:4(6Z,9Z,12Z,15Z)/22:6(4Z,7Z,10Z,13Z,16Z,19Z)); PE(18:4(6Z,9Z,12Z,15Z)/22:6(4Z,7Z,10Z,13Z,16Z,19Z)); PS(18:4(6Z,9Z,12Z,15Z)/22:6(4Z,7Z,10Z,13Z,16Z,19Z)); Pyrophosphate

References:
PMID 22791820, PMID 10893425, PMID 19915674, PMID 1618328, PMID 16554811, PMID 15489334, PMID 9083101, PMID 14702039